One subsystem of EaedisUSNM41457 (maureencarey/paradigm), a genome-scale metabolic model of an organism or community that the file does not name: 12 reactions and 13 genes.
The model file names no subsystems; reactions are grouped by the subsystem or pathway that their identifiers have in BiGG, VMH, KEGG or MetaCyc, so a group may be only a fragment of its pathway.

- ATP + CoA + Propionate (n-C3:0) → ADP + Phosphate + Propanoyl-CoA in the cytoplasm. Acetate-CoA ligase (ADP-forming) (EC 6.2.1.13), encoded by EDEG_01993-t26_1-p1 or EDEG_01995-t26_1-p1.
- D Arabinose → D-Ribulose in the cytoplasm. L-fucose isomerase (EC 5.3.1.3), encoded by EDEG_04058-t26_1-p1.
- Glycerol 3-phosphate + NADP+ → Dihydroxyacetone phosphate + H+ + NADPH in the cytoplasm. Glycerol-3-phosphate dehydrogenase (NADP) (EC 1.1.1.94), encoded by EDEG_02000-t26_1-p1.
- ATP + D-Tagatose 6-phosphate → ADP + H+ + D-Tagatose 1,6-biphosphate in the cytoplasm. Phosphofructokinase (EC 2.7.1.56, 2.7.1.11, 2.7.1.144), encoded by (EDEG_01420-t26_1-p1 and EDEG_01420-t26_1-p1) or EDEG_01420-t26_1-p1.
- 2,5-diketo-D-gluconate + H+ + NADPH → 2-Dehydro-L-gulonate + NADP+ in the cytoplasm. 2,5-diketo-D-gluconate reductase, encoded by EDEG_00057-t26_1-p1.
- D-Glyceraldehyde + H+ + NADH → Glycerol + NAD+ in the cytoplasm. Alcohol dehydrogenase (glycerol) (EC 1.1.1.72, 1.1.1.21), encoded by EDEG_00057-t26_1-p1.
- D-Glucose 1-phosphate → D-Glucose 6-phosphate in the cytoplasm. Phosphoglucomutase (EC 5.4.2.8, 5.4.2.2, 5.4.2.5), encoded by EDEG_02496-t26_1-p1 or EDEG_03034-t26_1-p1 or EDEG_03490-t26_1-p1.
- D-Glucose 6-phosphate + UDPglucose → H+ + Alpha,alpha'-Trehalose 6-phosphate + UDP in the cytoplasm. Alpha,alpha-trehalose-phosphate synthase (UDP-forming) (EC 2.4.1.15), encoded by (EDEG_00107-t26_1-p1 and EDEG_00107-t26_1-p1 and EDEG_00795-t26_1-p1) or (EDEG_00107-t26_1-p1 and EDEG_00795-t26_1-p1) or EDEG_00795-t26_1-p1.
- H2O + Alpha,alpha'-Trehalose 6-phosphate → Phosphate + Trehalose in the cytoplasm. Trehalose-phosphatase (EC 3.1.3.12), encoded by (EDEG_00107-t26_1-p1 and EDEG_00107-t26_1-p1 and EDEG_00795-t26_1-p1) or (EDEG_00107-t26_1-p1 and EDEG_00795-t26_1-p1) or EDEG_00107-t26_1-p1.
- H2O + Trehalose → 2 D-Glucose in the cytoplasm. Alpha,alpha-trehalase (EC 3.2.1.28), no gene assigned.
- D-Mannose 1-phosphate → D-Mannose 6-phosphate in the cytoplasm. Phosphomannomutase (EC 5.4.2.8), encoded by EDEG_00763-t26_1-p1 or EDEG_02003-t26_1-p1 or EDEG_03490-t26_1-p1.
- Alpha-D-Ribose 1-phosphate → Alpha-D-Ribose 5-phosphate in the cytoplasm. Phosphopentomutase (EC 5.4.2.2, 5.4.2.7), encoded by EDEG_03490-t26_1-p1.

Subsystem: Alternate Carbon Metabolism